# Cardiolipin Biosynthesis CL(i-12:0/i-21:0/a-15:0/i-20:0)[rac] (SMP0483998)

Organism: Homo sapiens
Category: Metabolite Pathway / Metabolic

## Description
Cardiolipin (CL) is an important component of the inner mitochondrial membrane where it constitutes about 20% of the total lipid composition. It is essential for the optimal function of numerous enzymes that are involved in mitochondrial energy metabolism (Wikipedia). Cardiolipin biosynthesis occurs mainly in the mitochondria, but there also exists an alternative synthesis route for CDP-diacylglycerol that takes place in the endoplasmic reticulum. This second route may supplement this pathway. All membrane-localized enzymes are coloured dark green in the image. First, dihydroxyacetone phosphate (or glycerone phosphate) from glycolysis is used by the cytosolic enzyme glycerol-3-phosphate dehydrogenase [NAD(+)] to synthesize sn-glycerol 3-phosphate. Second, the mitochondrial outer membrane enzyme glycerol-3-phosphate acyltransferase esterifies an acyl-group to the sn-1 position of sn-glycerol 3-phosphate to form 1-acyl-sn-glycerol 3-phosphate (lysophosphatidic acid or LPA). Third, the enzyme 1-acyl-sn-glycerol-3-phosphate acyltransferase converts LPA into phosphatidic acid (PA or 1,2-diacyl-sn-glycerol 3-phosphate) by esterifying an acyl-group to the sn-2 position of the glycerol backbone. PA is then transferred to the inner mitochondrial membrane to continue cardiolipin synthesis. Fourth, magnesium-dependent phosphatidate cytidylyltransferase catalyzes the conversion of PA into CDP-diacylglycerol. Fifth, CDP-diacylglycerol--glycerol-3-phosphate 3-phosphatidyltransferase synthesizes phosphatidylglycerophosphate (PGP). Sixth, phosphatidylglycerophosphatase and protein-tyrosine phosphatase dephosphorylates PGP to form phosphatidylglycerol (PG). Last, cardiolipin synthase catalyzes the synthesis of cardiolipin by transferring a phosphatidyl group from a second CDP-diacylglycerol to PG. It requires a divalent metal cation cofactor.

## Proteins
Glycerol-3-phosphate dehydrogenase [NAD(+)], cytoplasmic (GPD1, P21695); 1-Acyl-sn-glycerol-3-phosphate acyltransferase epsilon (AGPAT5, Q9NUQ2); Phosphatidate cytidylyltransferase 2 (CDS2, O95674); CDP-diacylglycerol--glycerol-3-phosphate 3-phosphatidyltransferase, mitochondrial (PGS1, Q32NB8); Phosphatidylglycerophosphatase and protein-tyrosine phosphatase 1 (PTPMT1, Q8WUK0); Cardiolipin synthase (CRLS1, Q9UJA2); Glycerol-3-phosphate acyltransferase

## Genes in the diagram
GPAM

## Metabolites
CDP-DG(a-15:0/i-20:0); CDP-DG(i-12:0/i-21:0); Coenzyme A; Cytidine monophosphate; Cytidine triphosphate; Dihydroxyacetone phosphate; Glycerol 3-phosphate; Hydrogen Ion; Isododecanoyl-CoA; Isoheneicosanoyl-CoA; LysoPA(i-12:0/0:0); NAD; NADH; PA(i-12:0/i-21:0); PG(16:0/16:0); PGP(i-12:0/i-21:0); Phosphate; Pyrophosphate; Water

## Reactions among these elements
1. Dihydroxyacetone phosphate + NADH => Glycerol 3-phosphate + NAD; enzyme: Glycerol-3-phosphate dehydrogenase [NAD(+)], cytoplasmic (GPD1)
2. Isododecanoyl-CoA + Glycerol 3-phosphate => Coenzyme A + LysoPA(i-12:0/0:0); enzyme: Glycerol-3-phosphate acyltransferase (GPAM)
3. LysoPA(i-12:0/0:0) + Isoheneicosanoyl-CoA => PA(i-12:0/i-21:0) + Coenzyme A; enzyme: 1-Acyl-sn-glycerol-3-phosphate acyltransferase epsilon (AGPAT5)
4. Cytidine triphosphate + PA(i-12:0/i-21:0) => Pyrophosphate + CDP-DG(i-12:0/i-21:0); enzyme: Phosphatidate cytidylyltransferase 2 (CDS2)
5. CDP-DG(i-12:0/i-21:0) + Glycerol 3-phosphate => PGP(i-12:0/i-21:0) + Cytidine monophosphate; enzyme: CDP-diacylglycerol--glycerol-3-phosphate 3-phosphatidyltransferase, mitochondrial (PGS1)

## References
PMID 16678169, PMID 21173190, PMID 22409430, PMID 18238778, PMID 24549054, PMID 7772607, PMID 14702039, PMID 17974005